A KEGG organism pathway
Organism: Campylobacter lari RM16701 (Prokaryotes > Bacteria > Campylobacterota > Campylobacter)
The steps and any description are KEGG's general ones. This genome's genes are matched to them by orthology.

Reactions
Malonyl-CoA + Acyl-carrier protein => Malonyl-[acyl-carrier protein]. Malonyl-CoA + Acyl-carrier protein <=> CoA + Malonyl-[acyl-carrier protein] (R01626, EC 2.3.1.39). Catalysed by [acyl-carrier-protein] S-malonyltransferase: fabD (UPTC16701_0210).
Apo-[acyl-carrier protein] => Acyl-carrier protein. CoA + Apo-[acyl-carrier protein] <=> Adenosine 3',5'-bisphosphate + Acyl-carrier protein (R01625, EC 2.7.8.7). Catalysed by holo-[acyl-carrier protein] synthase: acpS (UPTC16701_0277).

Other genes on the map
acpP1 (UPTC16701_0293): acyl carrier protein [K02078]
acpP2 (UPTC16701_1289): acyl carrier protein [K02078]

This pathway is Mycolic acid biosynthesis - Campylobacter lari RM16701.
KEGG pathway clr00074
Class: Metabolism > Lipid metabolism
